AGORA2 Enterococcus faecalis TX0411: Heme synthesis
Organism: Enterococcus faecalis TX0411
7 reactions and 2 genes.

reaction | equation | compartment | EC | gene rule | PMID
Ferrochelatase, Cytosol | Fe2+ + Protoporphyrin -> 2 H+ + Protoheme | cytosol | - | HMPREF9509_RS18125 | -
glutamate-1-semialdehyde aminotransferase | L-Glutamate 1-semialdehyde <-> 5-Amino-4-oxopentanoate | cytosol | 5.4.3.8 | - | -
Porphobilinogen Synthase | 2 5-Amino-4-oxopentanoate -> 2 H2O + H+ + Porphobilinogen | cytosol | 4.2.1.24 | - | -
Hydroxymethylbilane Synthase | H2O + 4 Porphobilinogen -> Hydroxymethylbilane + 4 Ammonium | cytosol | 2.5.1.61, 4.3.1.8 | - | -
Uroporphyrinogen-Iii Synthase | Hydroxymethylbilane -> H2O + Uroporphyrinogen III | cytosol | 4.2.1.75 | - | -
Uroporphyrinogen Decarboxylase (Uroporphyrinogen Iii) | 4 H+ + Uroporphyrinogen III -> 4 CO2 + Coproporphyrinogen III | cytosol | 4.1.1.37 | - | -
Coproporphyrinogen Oxidase (O2 Required) | Coproporphyrinogen III + 2 H+ + O2 -> 2 CO2 + 2 H2O + Protoporphyrinogen IX | cytosol | 1.3.3.3 | HMPREF9509_RS11535 | -

Genes: HMPREF9509_RS11535, HMPREF9509_RS18125